One subsystem of AGORA2 Enterococcus faecalis Merz204, a genome-scale metabolic model of Enterococcus faecalis Merz204, version 2.01: 7 reactions and 6 genes.

reaction | equation | compartment | EC | gene rule | PMID
4-hydroxy-tetrahydrodipicolinate synthase | L-Aspartate 4-semialdehyde + Pyruvate <-> 4-hydroxy-tetrahydrodipicolinate + H2O + H+ | cytosol | - | 1169249.3.1166.peg | -
4-hydroxy-tetrahydrodipicolinate reductase | 4-hydroxy-tetrahydrodipicolinate + H+ + NADH <-> H2O + NAD+ + 2,3,4,5-Tetrahydrodipicolinate | cytosol | - | 1169249.3.1472.peg | -
L,L-diaminopimelate aminotransferase (irreversible) | L-glutamate + H2O + H+ + 2,3,4,5-Tetrahydrodipicolinate -> LL-2,6-Diaminoheptanedioate + 2-Oxoglutarate | cytosol | - | 1169249.3.1122.peg | -
diaminopimelate epimerase | LL-2,6-Diaminoheptanedioate <-> meso-2,6-Diaminoheptanedioate | cytosol | 5.1.1.7 | WU7_RS05545 | -
Acetyl-L,L-diaminopimelate aminotransferase | 2-Oxoglutarate + N6-Acetyl-LL-2,6-diaminoheptanedioate <-> N Acetyl L 2 amino 6 oxopimelate + L-glutamate | cytosol | 2.6.1.- | 1169249.3.1123.peg | -
N-acetyl-L,L-diaminopimelate deacetylase irreversible | H2O + N6-Acetyl-LL-2,6-diaminoheptanedioate -> LL-2,6-Diaminoheptanedioate + Acetate | cytosol | - | 1169249.3.418_17.peg | -
lysine decarboxylase | H+ + L-lysine -> 1,5-Diaminopentane + CO2 | cytosol | 4.1.1.18 | - | -

Subsystem: Lysine metabolism